# Biosynthesis of cofactors - Arthrobacter zhangbolii
KEGG pathway azh01240
Organism: Arthrobacter zhangbolii (Prokaryotes > Bacteria > Actinomycetota > Arthrobacter)
Derived from the reference map by orthology, which does not show that the pathway is active here.
Only part of this genome's gene assignments is listed here.
Class: Pathway map

[Pyrimidine ribonucleotide biosynthesis, UMP => UDP/UTP,CDP/CTP (module M00052, complete in this genome)]
1. UMP <=> UDP. ATP + UMP <=> ADP + UDP (R00158, EC 2.7.4.22). Catalysed by uridylate kinase: pyrH (MUK71_05720).
2. UDP <=> UTP. ATP + UDP <=> ADP + UTP (R00156, EC 2.7.4.6). Catalysed by nucleoside-diphosphate kinase: ndk (MUK71_09960).
3. UTP => CTP. ATP + UTP + Ammonia <=> ADP + Orthophosphate + CTP (R00571, EC 6.3.4.2). Catalysed by CTP synthase: MUK71_06375. Alternatively: ATP + UTP + L-Glutamine + H2O <=> ADP + Orthophosphate + CTP + L-Glutamate (R00573, EC 6.3.4.2). Catalysed by CTP synthase: MUK71_06375.
4. CTP <=> CDP. ATP + CDP <=> ADP + CTP (R00570, EC 2.7.4.6). Catalysed by nucleoside-diphosphate kinase: ndk.

[NAD biosynthesis, aspartate => quinolinate => NAD (module M00115, complete in this genome)]
1. L-Aspartate => Iminoaspartate. L-Aspartate + Oxygen <=> Iminoaspartate + Hydrogen peroxide (R00481, EC 1.4.3.16). Catalysed by L-aspartate oxidase: MUK71_10895.
2. Iminoaspartate => Quinolinate. Quinolinate + 2 H2O + Orthophosphate <=> Iminoaspartate + Glycerone phosphate (R04292, EC 2.5.1.72). Catalysed by quinolinate synthase: nadA (MUK71_10900).
3. Quinolinate => Nicotinate D-ribonucleotide. Nicotinate D-ribonucleotide + Diphosphate + CO2 <=> Quinolinate + 5-Phospho-alpha-D-ribose 1-diphosphate (R03348, EC 2.4.2.19). Catalysed by nicotinate-nucleotide pyrophosphorylase (carboxylating): nadC (MUK71_10890).
4. Nicotinate D-ribonucleotide => Deamino-NAD+. ATP + Nicotinate D-ribonucleotide <=> Diphosphate + Deamino-NAD+ (R03005, EC 2.7.7.18). Catalysed by nicotinate-nucleotide adenylyltransferase: nadD (MUK71_09905).
5. Deamino-NAD+ => NAD+. ATP + Deamino-NAD+ + Ammonia <=> AMP + Diphosphate + NAD+ (R00189, EC 6.3.1.5). Catalysed by NAD+ synthase: nadE (MUK71_00845).

[Coenzyme A biosynthesis, pantothenate => CoA (module M00120, complete in this genome)]
1. Pantothenate => D-4'-Phosphopantothenate. ATP + Pantothenate <=> ADP + D-4'-Phosphopantothenate (R03018, EC 2.7.1.33). Catalysed by type I pantothenate kinase: coaA (MUK71_12560).
2. D-4'-Phosphopantothenate => (R)-4'-Phosphopantothenoyl-L-cysteine. CTP + D-4'-Phosphopantothenate + L-Cysteine <=> CMP + Diphosphate + (R)-4'-Phosphopantothenoyl-L-cysteine (R04231, EC 6.3.2.5). Catalysed by phosphopantothenoylcysteine decarboxylase / phosphopantothenate---cysteine ligase: coaBC (MUK71_09275).
3. (R)-4'-Phosphopantothenoyl-L-cysteine => Pantetheine 4'-phosphate. (R)-4'-Phosphopantothenoyl-L-cysteine <=> Pantetheine 4'-phosphate + CO2 (R03269, EC 4.1.1.36). Catalysed by phosphopantothenoylcysteine decarboxylase / phosphopantothenate---cysteine ligase: coaBC.
4. Pantetheine 4'-phosphate => Dephospho-CoA. ATP + Pantetheine 4'-phosphate <=> Diphosphate + Dephospho-CoA (R03035, EC 2.7.7.3). Catalysed by pantetheine-phosphate adenylyltransferase: coaD (MUK71_10485).
5. Dephospho-CoA => CoA. ATP + Dephospho-CoA <=> ADP + CoA (R00130, EC 2.7.1.24). Catalysed by dephospho-CoA kinase: coaE (MUK71_08375).

[Adenine ribonucleotide biosynthesis, IMP => ADP,ATP (module M00049, complete in this genome)]
1. IMP => N6-(1,2-Dicarboxyethyl)-AMP. GTP + IMP + L-Aspartate <=> GDP + Orthophosphate + N6-(1,2-Dicarboxyethyl)-AMP (R01135, EC 6.3.4.4). Catalysed by adenylosuccinate synthase: MUK71_00890.
2. N6-(1,2-Dicarboxyethyl)-AMP => AMP. N6-(1,2-Dicarboxyethyl)-AMP <=> Fumarate + AMP (R01083, EC 4.3.2.2). Catalysed by adenylosuccinate lyase: purB (MUK71_15575).
3. AMP => ADP. ATP + AMP <=> 2 ADP (R00127, EC 2.7.4.3). Catalysed by adenylate kinase: MUK71_12620.
4. ADP => ATP. ATP + NDP <=> ADP + Nucleoside triphosphate (R00331, EC 2.7.4.6). Catalysed by nucleoside-diphosphate kinase: ndk.

[Lipoic acid biosynthesis, plants and bacteria, octanoyl-ACP => dihydrolipoyl-E2/H (module M00881, complete in this genome)]
1. Octanoyl-[acp] => [Lipoyl-carrier protein E2]-N6-octanoyl-L-lysine. Octanoyl-[acp] + Lipoyl-carrier protein E2 <=> [Lipoyl-carrier protein E2]-N6-octanoyl-L-lysine + Acyl-carrier protein (R12427, EC 2.3.1.181). Catalysed by lipoyl(octanoyl) transferase: lipB (MUK71_06835).
2. [Lipoyl-carrier protein E2]-N6-octanoyl-L-lysine => Enzyme N6-(dihydrolipoyl)lysine. [Lipoyl-carrier protein E2]-N6-octanoyl-L-lysine + [Fe-S] cluster scaffold protein carrying a [4Fe-4S]2+ cluster + 2 S-Adenosyl-L-methionine + 2 Reduced [2Fe-2S] ferredoxin + 8 H+ <=> Enzyme N6-(dihydrolipoyl)lysine + [Fe-S] cluster scaffold protein + 2 Hydrogen sulfide + 4 Fe2+ + 2 L-Methionine + 2 5'-Deoxyadenosine + 2 Oxidized [2Fe-2S] ferredoxin (R12423, EC 2.8.1.8). Catalysed by lipoyl synthase: lipA (MUK71_06830).
3. From the substrate of step 1: Octanoyl-[acp] => [Glycine cleavage system H]-N6-octanoyl-L-lysine. Octanoyl-[acp] + Glycine cleavage system H <=> [Glycine cleavage system H]-N6-octanoyl-L-lysine + Acyl-carrier protein (R12428, EC 2.3.1.181). Catalysed by lipoyl(octanoyl) transferase: lipB.
4. [Glycine cleavage system H]-N6-octanoyl-L-lysine => Dihydrolipoylprotein. [Glycine cleavage system H]-N6-octanoyl-L-lysine + [Fe-S] cluster scaffold protein carrying a [4Fe-4S]2+ cluster + 2 S-Adenosyl-L-methionine + 2 Reduced [2Fe-2S] ferredoxin + 8 H+ <=> Dihydrolipoylprotein + [Fe-S] cluster scaffold protein + 2 Hydrogen sulfide + 4 Fe2+ + 2 L-Methionine + 2 5'-Deoxyadenosine + 2 Oxidized [2Fe-2S] ferredoxin (R12424, EC 2.8.1.8). Catalysed by lipoyl synthase: lipA.

[Heme biosynthesis, plants and bacteria, glutamate => heme (module M00121, partly present)]
1. L-Glutamate => L-Glutamyl-tRNA(Glu). tRNA(Glu) + L-Glutamate + ATP <=> L-Glutamyl-tRNA(Glu) + Diphosphate + AMP (R05578, EC 6.1.1.17). Catalysed by glutamyl-tRNA synthetase: gluQRS (MUK71_03285), gltX (MUK71_10660).
2. L-Glutamyl-tRNA(Glu) => (S)-4-Amino-5-oxopentanoate. Reaction R04109.
3. (S)-4-Amino-5-oxopentanoate => 5-Aminolevulinate. 5-Aminolevulinate <=> (S)-4-Amino-5-oxopentanoate (R02272, EC 5.4.3.8). Catalysed by glutamate-1-semialdehyde 2,1-aminomutase: hemL (MUK71_11920).
4. 5-Aminolevulinate => Porphobilinogen. 2 5-Aminolevulinate <=> Porphobilinogen + 2 H2O (R00036, EC 4.2.1.24). Catalysed by porphobilinogen synthase: hemB (MUK71_11925).
5. Porphobilinogen => Hydroxymethylbilane. 4 Porphobilinogen + H2O <=> Hydroxymethylbilane + 4 Ammonia (R00084, EC 2.5.1.61). Catalysed by hydroxymethylbilane synthase: hemC (MUK71_11935).
6. Hydroxymethylbilane => Uroporphyrinogen III. Reaction R03165.
7. Uroporphyrinogen III => Coproporphyrinogen III. Uroporphyrinogen III <=> Coproporphyrinogen III + 4 CO2 (R03197, EC 4.1.1.37). Catalysed by uroporphyrinogen decarboxylase: hemE (MUK71_11955).
8. Coproporphyrinogen III => Protoporphyrinogen IX. Reaction R03220 or R06895.
9. Protoporphyrinogen IX => Protoporphyrin. Protoporphyrinogen IX + 3 Oxygen <=> Protoporphyrin + 3 Hydrogen peroxide (R03222, EC 1.3.3.4). Catalysed by protoporphyrinogen/coproporphyrinogen III oxidase: hemG (MUK71_11950).
10. Protoporphyrin => Heme. Reaction R00310.

[NAD biosynthesis, tryptophan => quinolinate => NAD (module M00912, partly present)]
1. L-Tryptophan => L-Formylkynurenine. L-Tryptophan + Oxygen <=> L-Formylkynurenine (R00678, EC 1.13.11.11). Catalysed by tryptophan 2,3-dioxygenase: MUK71_14145.
2. L-Formylkynurenine => L-Kynurenine. Reaction R01959.
3. L-Kynurenine => 3-Hydroxy-L-kynurenine. Reaction R01960.
4. 3-Hydroxy-L-kynurenine => 3-Hydroxyanthranilate. 3-Hydroxy-L-kynurenine + H2O <=> 3-Hydroxyanthranilate + L-Alanine (R02668, EC 3.7.1.3). Catalysed by kynureninase: MUK71_08745.
5. 3-Hydroxyanthranilate => 2-Amino-3-carboxymuconate semialdehyde. Reaction R02665.
6. 2-Amino-3-carboxymuconate semialdehyde => Quinolinate. Quinolinate + H2O <=> 2-Amino-3-carboxymuconate semialdehyde (R04293). Non-enzymatic.
7. Quinolinate => Nicotinate D-ribonucleotide. Reaction R03348 (nadC), as in step 3 of module M00115.
8. Nicotinate D-ribonucleotide => Deamino-NAD+. Reaction R03005 (nadD), as in step 4 of module M00115.
9. Deamino-NAD+ => NAD+. Reaction R00189 (nadE), as in step 5 of module M00115.

[Pantothenate biosynthesis, valine/L-aspartate => pantothenate (module M00119, partly present)]
1. L-Valine <=> 3-Methyl-2-oxobutanoic acid. L-Valine + 2-Oxoglutarate <=> 3-Methyl-2-oxobutanoic acid + L-Glutamate (R01214, EC 2.6.1.42). Catalysed by branched-chain amino acid aminotransferase: MUK71_10695.
2. 3-Methyl-2-oxobutanoic acid => 2-Dehydropantoate. 5,10-Methylenetetrahydrofolate + 3-Methyl-2-oxobutanoic acid + H2O <=> Tetrahydrofolate + 2-Dehydropantoate (R01226, EC 2.1.2.11). Catalysed by 3-methyl-2-oxobutanoate hydroxymethyltransferase: panB (MUK71_06725).
3. 2-Dehydropantoate => (R)-Pantoate. Reaction R02472.
4. New starting compound: L-Aspartate => beta-Alanine. L-Aspartate <=> beta-Alanine + CO2 (R00489, EC 4.1.1.11). Catalysed by aspartate 1-decarboxylase: MUK71_14170.
5. (R)-Pantoate + beta-Alanine => Pantothenate. ATP + (R)-Pantoate + beta-Alanine <=> AMP + Diphosphate + Pantothenate (R02473, EC 6.3.2.1). Catalysed by pantoate--beta-alanine ligase: panC (MUK71_00505).

[Further reactions]
  Isochorismate => 2-Succinyl-5-enolpyruvyl-6-hydroxy-3-cyclohexene-1-carboxylate. Isochorismate + 2-Oxoglutarate <=> 2-Succinyl-5-enolpyruvyl-6-hydroxy-3-cyclohexene-1-carboxylate + CO2 (R08165, EC 2.2.1.9). Catalysed by 2-succinyl-5-enolpyruvyl-6-hydroxy-3-cyclohexene-1-carboxylate synthase: menD (MUK71_13345).
  GTP => 2,5-Diamino-6-(5-phospho-D-ribosylamino)pyrimidin-4(3H)-one. GTP + 4 H2O <=> Formate + 2,5-Diamino-6-(5-phospho-D-ribosylamino)pyrimidin-4(3H)-one + 2 Orthophosphate (R00425, EC 3.5.4.25). Catalysed by GTP cyclohydrolase II: ribA (MUK71_07495).
  2,5-Diamino-6-(5-phospho-D-ribosylamino)pyrimidin-4(3H)-one => 5-Amino-6-(5'-phosphoribosylamino)uracil. 2,5-Diamino-6-(5-phospho-D-ribosylamino)pyrimidin-4(3H)-one + H2O <=> 5-Amino-6-(5'-phosphoribosylamino)uracil + Ammonia (R03459, EC 3.5.4.26). Catalysed by diaminohydroxyphosphoribosylaminopyrimidine deaminase / 5-amino-6-(5-phosphoribosylamino)uracil reductase: ribD (MUK71_07480).
  5-Amino-6-(5'-phosphoribosylamino)uracil => 5-Amino-6-(5'-phospho-D-ribitylamino)uracil. 5-Amino-6-(5'-phospho-D-ribitylamino)uracil + NADP+ <=> 5-Amino-6-(5'-phosphoribosylamino)uracil + NADPH + H+ (R03458, EC 1.1.1.193). Catalysed by diaminohydroxyphosphoribosylaminopyrimidine deaminase / 5-amino-6-(5-phosphoribosylamino)uracil reductase: ribD.
  D-Ribulose 5-phosphate => L-3,4-Dihydroxybutan-2-one 4-phosphate. D-Ribulose 5-phosphate <=> L-3,4-Dihydroxybutan-2-one 4-phosphate + Formate (R07281, EC 4.1.99.12). Catalysed by 3,4-dihydroxy 2-butanone 4-phosphate synthase: ribB (MUK71_07490).
  5-Amino-6-(1-D-ribitylamino)uracil + L-3,4-Dihydroxybutan-2-one 4-phosphate => 6,7-Dimethyl-8-(D-ribityl)lumazine. 5-Amino-6-(1-D-ribitylamino)uracil + L-3,4-Dihydroxybutan-2-one 4-phosphate <=> 6,7-Dimethyl-8-(D-ribityl)lumazine + 2 H2O + Orthophosphate (R04457, EC 2.5.1.78). Catalysed by 6,7-dimethyl-8-ribityllumazine synthase: ribH (MUK71_07500).
  Riboflavin => FMN. ATP + Riboflavin <=> ADP + FMN (R00549, EC 2.7.1.26). Catalysed by riboflavin kinase / FMN adenylyltransferase: MUK71_05965.
  FMN => FAD. ATP + FMN <=> Diphosphate + FAD (R00161, EC 2.7.7.2). Catalysed by riboflavin kinase / FMN adenylyltransferase: MUK71_05965.
  Thiamin monophosphate => Thiamin diphosphate. ATP + Thiamin monophosphate <=> ADP + Thiamin diphosphate (R00617, EC 2.7.4.16). Catalysed by thiamine-monophosphate kinase: thiL (MUK71_10640).
  Demethylmenaquinol => Menaquinol. Demethylmenaquinol + S-Adenosyl-L-methionine <=> Menaquinol + S-Adenosyl-L-homocysteine (R09736, EC 2.1.1.163). Catalysed by demethylmenaquinone methyltransferase / 2-methoxy-6-polyprenyl-1,4-benzoquinol methylase: MUK71_13315.
  2-Methoxy-6-all-trans-polyprenyl-1,4-benzoquinol => 5-Methoxy-2-methyl-3-(all-trans-polyprenyl)benzene-1,4-diol. S-Adenosyl-L-methionine + 2-Methoxy-6-all-trans-polyprenyl-1,4-benzoquinol <=> S-Adenosyl-L-homocysteine + 5-Methoxy-2-methyl-3-(all-trans-polyprenyl)benzene-1,4-diol (R09737, EC 2.1.1.201). Catalysed by demethylmenaquinone methyltransferase / 2-methoxy-6-polyprenyl-1,4-benzoquinol methylase: MUK71_13315.
  Coproporphyrinogen III => Coproporphyrin III. Coproporphyrinogen III + 3 Oxygen <=> Coproporphyrin III + 3 Hydrogen peroxide (R04178, EC 1.3.3.15). Catalysed by protoporphyrinogen/coproporphyrinogen III oxidase: hemG.
  D-Fructose 6-phosphate => D-Mannose 6-phosphate. D-Mannose 6-phosphate <=> D-Fructose 6-phosphate (R00772, EC 5.3.1.8). Catalysed by mannose-6-phosphate isomerase: MUK71_07965.
  7,8-Dihydroneopterin => 6-(Hydroxymethyl)-7,8-dihydropterin. 7,8-Dihydroneopterin <=> Glycolaldehyde + 6-(Hydroxymethyl)-7,8-dihydropterin (R03504, EC 4.1.2.25). Catalysed by 7,8-dihydroneopterin aldolase/epimerase/oxygenase: folB (MUK71_00475).
  6-(Hydroxymethyl)-7,8-dihydropterin => Dihydropteroate. 6-(Hydroxymethyl)-7,8-dihydropterin + 4-Aminobenzoate <=> Dihydropteroate + H2O (R03066, EC 2.5.1.15). Catalysed by dihydropteroate synthase: folP (MUK71_00470).
  6-Hydroxymethyl-7,8-dihydropterin diphosphate => Dihydropteroate. 6-Hydroxymethyl-7,8-dihydropterin diphosphate + 4-Aminobenzoate <=> Diphosphate + Dihydropteroate (R03067, EC 2.5.1.15). Catalysed by dihydropteroate synthase: folP.
  D-Glucose 1-phosphate => UDP-glucose. UTP + D-Glucose 1-phosphate <=> Diphosphate + UDP-glucose (R00289, EC 2.7.7.9). Catalysed by UTP--glucose-1-phosphate uridylyltransferase: galU (MUK71_12315).
  L-Gulonate => L-Gulono-1,4-lactone. L-Gulono-1,4-lactone + H2O <=> L-Gulonate (R02933, EC 3.1.1.17). Catalysed by gluconolactonase: MUK71_14645.
  2-Oxo-3-hydroxy-4-phosphobutanoate <=> O-Phospho-4-hydroxy-L-threonine. O-Phospho-4-hydroxy-L-threonine + 2-Oxoglutarate <=> 2-Oxo-3-hydroxy-4-phosphobutanoate + L-Glutamate (R05085, EC 2.6.1.52). Catalysed by phosphoserine aminotransferase: serC (MUK71_02925).
  L-Glutamine => Carbamoyl phosphate. 2 ATP + L-Glutamine + HCO3- + H2O <=> 2 ADP + Orthophosphate + L-Glutamate + Carbamoyl phosphate (R00575, EC 6.3.5.5). Catalysed by carbamoyl-phosphate synthase large subunit: carB (MUK71_09300); carbamoyl-phosphate synthase small subunit: carA (MUK71_09305).
  Carbamoyl phosphate => N-Carbamoyl-L-aspartate. Carbamoyl phosphate + L-Aspartate <=> Orthophosphate + N-Carbamoyl-L-aspartate (R01397, EC 2.1.3.2). Catalysed by aspartate carbamoyltransferase catalytic subunit: MUK71_09320.
  Orotate + 5-Phospho-alpha-D-ribose 1-diphosphate => Orotidine 5'-phosphate. Orotidine 5'-phosphate + Diphosphate <=> Orotate + 5-Phospho-alpha-D-ribose 1-diphosphate (R01870, EC 2.4.2.10). Catalysed by orotate phosphoribosyltransferase: pyrE (MUK71_00850).
  Orotidine 5'-phosphate => UMP. Orotidine 5'-phosphate <=> UMP + CO2 (R00965, EC 4.1.1.23). Catalysed by orotidine-5'-phosphate decarboxylase: pyrF (MUK71_09295).
  GTP => (8S)-3',8-Cyclo-7,8-dihydroguanosine 5'-triphosphate. GTP + S-Adenosyl-L-methionine + Reduced acceptor <=> (8S)-3',8-Cyclo-7,8-dihydroguanosine 5'-triphosphate + 5'-Deoxyadenosine + L-Methionine + Acceptor (R09394, EC 4.1.99.22). Catalysed by GTP 3',8-cyclase: moaA (MUK71_05990).
  (8S)-3',8-Cyclo-7,8-dihydroguanosine 5'-triphosphate => Precursor Z. (8S)-3',8-Cyclo-7,8-dihydroguanosine 5'-triphosphate + H2O <=> Precursor Z + Diphosphate (R11372, EC 4.6.1.17). Catalysed by cyclic pyranopterin monophosphate synthase: moaC (MUK71_06015).
  3-Aminopropanal => beta-Alanine. 3-Aminopropanal + NAD+ + H2O <=> beta-Alanine + NADH + H+ (R00904, EC 1.2.1.3). Catalysed by aldehyde dehydrogenase (NAD+): MUK71_00340.
  Tetrahydrofolate => 5,10-Methylenetetrahydrofolate. 5,10-Methylenetetrahydrofolate + Glycine + H2O <=> Tetrahydrofolate + L-Serine (R00945, EC 2.1.2.1). Catalysed by glycine hydroxymethyltransferase: MUK71_15425.
  D-Ribose 5-phosphate + D-Glyceraldehyde 3-phosphate + L-Glutamine => Pyridoxal phosphate. D-Ribose 5-phosphate + D-Glyceraldehyde 3-phosphate + L-Glutamine <=> Pyridoxal phosphate + L-Glutamate + 3 H2O + Orthophosphate (R10089, EC 4.3.3.6). Catalysed by pyridoxal 5'-phosphate synthase pdxS subunit: pdxS (MUK71_09550); pyridoxal 5'-phosphate synthase pdxT subunit: pdxT (MUK71_09490).
  4-Amino-4-deoxychorismate => 4-Aminobenzoate. 4-Amino-4-deoxychorismate <=> 4-Aminobenzoate + Pyruvate (R05553, EC 4.1.3.38). Catalysed by 4-amino-4-deoxychorismate lyase: MUK71_14080.
  Heme O => Heme A. Heme O + H2O + 2 Acceptor <=> Heme A + 2 Reduced acceptor (R07412, EC 1.17.99.9). Catalysed by heme a synthase: MUK71_08545.
  GTP => 7,8-Dihydroneopterin 3'-triphosphate. GTP + H2O <=> 7,8-Dihydroneopterin 3'-triphosphate + Formate (R00424, EC 3.5.4.16). Catalysed by GTP cyclohydrolase IA: folE (MUK71_00465).
  Enzyme N6-(dihydrolipoyl)lysine <=> Enzyme N6-(lipoyl)lysine. Enzyme N6-(dihydrolipoyl)lysine + NAD+ <=> Enzyme N6-(lipoyl)lysine + NADH + H+ (R07618, EC 1.8.1.4). Catalysed by dihydrolipoyl dehydrogenase: lpdA (MUK71_06920), lpdA (MUK71_08190).
  Pyridoxal <=> Pyridoxal phosphate. ATP + Pyridoxal <=> ADP + Pyridoxal phosphate (R00174, EC 2.7.1.35). Catalysed by pyridoxine kinase: thiD (MUK71_01760).
  L-Methionine => S-Adenosyl-L-methionine. Orthophosphate + Diphosphate + S-Adenosyl-L-methionine <=> ATP + L-Methionine + H2O (R00177, EC 2.5.1.6). Catalysed by S-adenosylmethionine synthetase: metK (MUK71_09270).
  Pyridoxine <=> Pyridoxine phosphate. ATP + Pyridoxine <=> ADP + Pyridoxine phosphate (R01909, EC 2.7.1.35). Catalysed by pyridoxine kinase: thiD.
  Octanoic acid => [Lipoyl-carrier protein E2]-N6-octanoyl-L-lysine. ATP + Octanoic acid + Lipoyl-carrier protein E2 <=> [Lipoyl-carrier protein E2]-N6-octanoyl-L-lysine + AMP + Diphosphate (R12429, EC 6.3.1.20). Catalysed by lipoate---protein ligase: MUK71_08675.

[Other genes on the map]
  folK (MUK71_00480): 2-amino-4-hydroxy-6-hydroxymethyldihydropteridine diphosphokinase [K00950; EC 2.7.6.3]

[Modules complete in this genome]
  Adenine ribonucleotide biosynthesis, IMP => ADP,ATP (M00049)
  Pyrimidine ribonucleotide biosynthesis, UMP => UDP/UTP,CDP/CTP (M00052)
  NAD biosynthesis, aspartate => quinolinate => NAD (M00115)
  Coenzyme A biosynthesis, pantothenate => CoA (M00120)
  Lipoic acid biosynthesis, plants and bacteria, octanoyl-ACP => dihydrolipoyl-E2/H (M00881)
  Pyridoxal phosphate biosynthesis, R5P + glyceraldehyde-3P + glutamine => pyridoxal-P (M00916)
